AGORA2 Enterococcus faecium 7330446 2: Starch and sucrose metabolism
Organism: Enterococcus faecium 7330446 2
10 reactions and 10 genes.

1. 1,4-beta-D-Glucan glucohydrolase (BGLA), EC 3.2.1.21
   cellobiose + H2O => 2 D-glucose  (cytosol)
   Genes: SE7_RS07665 or SE7_RS10875 or SE7_RS15555 or SE7_RS09495

2. beta-glucosidase (methyl-alpha-D-glucoside) (MADGBG), EC 3.2.1.21
   H2O + alpha-Methyl-D-glucoside <=> D-glucose + methanol  (cytosol)
   Genes: SE7_RS09495 or SE7_RS07665 or SE7_RS10875 or SE7_RS15555

3. beta-glucosidase (MBDGBG), EC 3.2.1.21
   H2O + beta-Methylglucoside <=> D-glucose + methanol  (cytosol)
   Genes: SE7_RS09495 or SE7_RS10875 or SE7_RS07665 or SE7_RS15555

4. Maltose phosphorylase (MLTP4), EC 2.4.1.8
   Maltose + phosphate <=> beta D-Glucose 1-phosphate + D-glucose  (cytosol)
   Genes: (SE7_RS03865 or SE7_RS10470) and (SE7_RS03865 or SE7_RS10470)

5. alpha,alpha-Trehalose:orthophosphate beta-D-glucosyltransferase (TREGLUDR2), EC 2.4.1.64
   phosphate + Trehalose <=> beta D-Glucose 1-phosphate + D-glucose  (cytosol)
   Genes: (SE7_RS10470 or SE7_RS03865) and (SE7_RS10470 or SE7_RS03865)

6. beta-fructofuranosidase (FFSD), EC 3.2.1.26
   H2O + Sucrose 6-phosphate => D-Fructose + D-Glucose 6-phosphate  (cytosol)
   Genes: SE7_RS16015

7. Alpha-Glucosidase (MALT), EC 3.2.1.20
   H2O + Maltose => 2 D-glucose  (cytosol)
   Genes: SE7_RS06040

8. maltose-6-phosphate hydrolase (MALT6PH), EC 3.2.1.122
   H2O + Maltose 6-phosphate => D-Glucose 6-phosphate + D-glucose  (cytosol)

9. maltose O-acetyltransferase (MALTATr), EC 2.3.1.79
   Acetyl-CoA + Maltose <=> Acetyl-maltose + CoA  (cytosol)
   Genes: SE7_RS12675

10. trehalose-6-phosphate hydrolase (TRE6PH), EC 3.2.1.93
   H2O + alpha,alpha-Trehalose 6-phosphate => D-Glucose 6-phosphate + D-glucose  (cytosol)
   Genes: SE7_RS10280